Nucleotide Salvage Pathway in an organism or community that the file does not name
Subsystem of SRR9206146.asm1 (Gibbons-Lab/2021_microbiome_course_data), a genome-scale metabolic model of an organism or community that the file does not name. It holds 125 reactions and 62 genes.
The model file names no subsystems; reactions are grouped by the subsystem or pathway that their identifiers have in BiGG, VMH, KEGG or MetaCyc, so a group may be only a fragment of its pathway.

1. 2',3'-cyclic-nucleotide phosphodiesterase (UMP) (periplasm) (23PDE2pp), EC 3.1.4.16
   2',3'-Cyclic UMP + H2O → 3 UMP + H+  (periplasm)
   Genes: k141_458_13
   Rhea 27878, 27879; KEGG R03538; MetaNetX MNXR94723

2. 3'-nucleotidase (UMP) (periplasm) (3NTD2pp), EC 3.1.3.6
   3 UMP + H2O → Phosphate + Uridine  (periplasm)
   Genes: k141_458_13
   Rhea 27890, 27891; KEGG R01877; MetaNetX MNXR94932

3. 2',3'-cyclic-nucleotide phosphodiesterase (CMP) (periplasm) (23PDE4pp), EC 3.1.4.16
   2',3'-Cyclic CMP + H2O → 3 CMP + H+  (periplasm)
   Genes: k141_458_13
   Rhea 27882, 27883; KEGG R03929; MetaNetX MNXR94724

4. 3'-nucleotidase (CMP) (periplasm) (3NTD4pp), EC 3.1.3.6
   3 CMP + H2O → Cytidine + Phosphate  (periplasm)
   Genes: k141_458_13
   Rhea 27894, 27895; KEGG R02370; MetaNetX MNXR94934

5. 2',3'-cyclic-nucleotide phosphodiesterase (AMP) (periplasm) (23PDE7pp), EC 3.1.4.16
   2',3'-Cyclic AMP + H2O → 3 AMP + H+  (periplasm)
   Genes: k141_458_13
   Rhea 27886, 27887; KEGG R03537; MetaNetX MNXR94722

6. 3'-nucleotidase (AMP) (periplasm) (3NTD7pp), EC 3.1.3.6
   3 AMP + H2O → Adenosine + Phosphate  (periplasm)
   Genes: k141_458_13
   Rhea 27898, 27899; KEGG R01562; MetaNetX MNXR94935

7. 2',3'-cyclic-nucleotide phosphodiesterase (GMP) (periplasm) (23PDE9pp), EC 3.1.4.16
   2',3'-Cyclic GMP + H2O → Guanosine 3 phosphate + H+  (periplasm)
   Genes: k141_458_13
   Rhea 27858, 27859; KEGG R05135; MetaNetX MNXR94725

8. 3'-nucleotidase (GMP) (periplasm) (3NTD9pp), EC 3.1.3.6
   Guanosine 3 phosphate + H2O → Guanosine + Phosphate  (periplasm)
   Genes: k141_458_13
   Rhea 27862, 27863; KEGG R02148; MetaNetX MNXR94936

9. Adenylate kinase (ADK1), EC 2.7.4.3
   AMP + ATP ⇌ 2 ADP  (cytosol)
   Genes: k141_389_59
   Rhea 12973, 12974; KEGG R00127; MetaNetX MNXR95450

10. Adentylate kinase (GTP) (ADK3), EC 2.7.4.10, 2.7.4.4
   AMP + GTP ⇌ ADP + GDP  (cytosol)
   Genes: k141_389_59
   Rhea 29863, 29864; MetaNetX MNXR95452

11. Adenylate cyclase (ADNCYC), EC 4.6.1.1
   ATP → CAMP + Diphosphate  (cytosol)
   Rhea 15389, 15390; KEGG R00089; MetaNetX MNXR95444

12. 3',5'-cyclic-nucleotide phosphodiesterase (PDE1), EC 3.1.4.17, 3.1.4.53
   CAMP + H2O → AMP + H+  (cytosol)
   Genes: k141_60_70
   Rhea 25277, 25278; KEGG R00191; MetaNetX MNXR95886

13. AMP nucleosidase (AMPN), EC 3.2.2.4
   AMP + H2O → Adenine + Alpha-D-Ribose 5-phosphate  (cytosol)
   Genes: k141_250_5
   MetaNetX MNXR95827

14. Adenine phosphoribosyltransferase (ADPT), EC 2.4.2.7, 2.4.2.8
   Adenine + 5-Phospho-alpha-D-ribose 1-diphosphate → AMP + Diphosphate  (cytosol)
   Genes: k141_168_7 or k141_218_18 or k141_389_60 or k141_486_2
   Rhea 16609, 16610; KEGG R00190; MetaNetX MNXR95482

15. Purine-nucleoside phosphorylase (Adenosine) (PUNP1), EC 2.4.2.1
   Adenosine + Phosphate ⇌ Adenine + Alpha-D-Ribose 1-phosphate  (cytosol)
   Genes: k141_204_14 or k141_419_5
   Rhea 27642, 27643; KEGG R01561; MetaNetX MNXR103343

16. Purine-nucleoside phosphorylase (Deoxyadenosine) (PUNP2), EC 2.4.2.1
   Deoxyadenosine + Phosphate ⇌ 2-Deoxy-D-ribose 1-phosphate + Adenine  (cytosol)
   Genes: k141_204_14 or k141_419_5
   Rhea 27742, 27743; KEGG R02557; MetaNetX MNXR103344

17. Deoxyuridine phosphorylase (DURIPP), EC 2.4.2.1, 2.4.2.2, 2.4.2.3, 2.4.2.4
   Deoxyuridine + Phosphate ⇌ 2-Deoxy-D-ribose 1-phosphate + Uracil  (cytosol)
   Genes: k141_204_14 or k141_419_5
   Rhea 22824, 22825; KEGG R02484; MetaNetX MNXR97818

18. Purine-nucleoside phosphorylase (Deoxyguanosine) (PUNP4), EC 2.4.2.1, 2.4.2.4
   Deoxyguanosine + Phosphate ⇌ 2-Deoxy-D-ribose 1-phosphate + Guanine  (cytosol)
   Genes: k141_204_14 or k141_419_5
   Rhea 27738, 27739; KEGG R01969; MetaNetX MNXR103346

19. Purine-nucleoside phosphorylase (Deoxyinosine) (PUNP6), EC 2.4.2.1, 2.4.2.4
   Deoxyinosine + Phosphate ⇌ 2-Deoxy-D-ribose 1-phosphate + Hypoxanthine  (cytosol)
   Genes: k141_204_14 or k141_419_5
   Rhea 27750, 27751; KEGG R02748; MetaNetX MNXR103348

20. Thymidine phosphorylase (TMDPP), EC 2.4.2.2, 2.4.2.4
   Phosphate + Thymidine ⇌ 2-Deoxy-D-ribose 1-phosphate + Thymine  (cytosol)
   Genes: k141_419_5
   Rhea 16037, 16038; KEGG R01570; MetaNetX MNXR104887

21. Hypoxanthine phosphoribosyltransferase (Hypoxanthine) (HXPRT), EC 2.4.2.8
   Hypoxanthine + 5-Phospho-alpha-D-ribose 1-diphosphate → IMP + Diphosphate  (cytosol)
   Genes: k141_389_60
   Rhea 17973, 17974; KEGG R01132; MetaNetX MNXR100752

22. 5'-nucleotidase (IMP) (NTD11), EC 3.1.3.5, 3.1.3.99
   H2O + IMP → Inosine + Phosphate  (cytosol)
   Genes: k141_517_49
   Rhea 27718, 27719; KEGG R01126; MetaNetX MNXR102030

23. Purine-nucleoside phosphorylase (Inosine) (PUNP5), EC 2.4.2.1, 2.4.2.15
   Inosine + Phosphate ⇌ Hypoxanthine + Alpha-D-Ribose 1-phosphate  (cytosol)
   Genes: k141_204_14 or k141_419_5
   Rhea 27646, 27647; KEGG R01863; MetaNetX MNXR103347

24. Purine-nucleoside phosphorylase (Guanosine) (PUNP3), EC 2.4.2.1, 2.4.2.15
   Guanosine + Phosphate ⇌ Guanine + Alpha-D-Ribose 1-phosphate  (cytosol)
   Genes: k141_204_14 or k141_419_5
   Rhea 13233, 13234; KEGG R02147; MetaNetX MNXR103345

25. Guanine deaminase (GUAD), EC 3.5.4.3
   Guanine + H2O + H+ → Ammonium + Xanthine  (cytosol)
   Genes: k141_146_15
   Rhea 14665, 14666; KEGG R01676; MetaNetX MNXR100464

26. Purine-nucleoside phosphorylase (Xanthosine) (PUNP7), EC 2.4.2.-, 2.4.2.1
   Phosphate + Xanthosine ⇌ Alpha-D-Ribose 1-phosphate + Xanthine  (cytosol)
   Genes: k141_419_5
   Rhea 27638, 27639; KEGG R02297; MetaNetX MNXR103349

27. Xanthine phosphoribosyltransferase (XPPT), EC 2.4.2.22, 2.4.2.8
   5-Phospho-alpha-D-ribose 1-diphosphate + Xanthine → Diphosphate + Xanthosine 5'-phosphate  (cytosol)
   Genes: k141_168_7 or k141_389_60
   Rhea 10800, 10801; KEGG R02142; MetaNetX MNXR105243

28. 5'-nucleotidase (XMP) (NTD10), EC 3.1.3.5
   H2O + Xanthosine 5'-phosphate → Phosphate + Xanthosine  (cytosol)
   Genes: k141_458_13 or k141_517_49 or k141_532_25
   Rhea 28530, 28531; KEGG R02719; MetaNetX MNXR102029

29. Guanine phosphoribosyltransferase (GUAPRT), EC 2.4.2.22, 2.4.2.7, 2.4.2.8
   Guanine + 5-Phospho-alpha-D-ribose 1-diphosphate → GMP + Diphosphate  (cytosol)
   Genes: k141_218_18 or k141_389_60 or k141_486_2
   Rhea 25424, 25425; KEGG R01229; MetaNetX MNXR100409

30. Guanylate kinase (GMP:ATP) (GK1), EC 2.7.4.8
   ATP + GMP ⇌ ADP + GDP  (cytosol)
   Genes: k141_429_175
   Rhea 20780, 20781; KEGG R00332; MetaNetX MNXR100144

31. 5'-nucleotidase (GMP) (NTD9), EC 3.1.3.5
   GMP + H2O → Guanosine + Phosphate  (cytosol)
   Genes: k141_458_13 or k141_517_49 or k141_532_25
   Rhea 27714, 27715; KEGG R01227; MetaNetX MNXR100381

32. Dihydrouracil dehydrogenase (NAD) (DURADx), EC 1.3.1.1
   5,6-dihydrouracil + Nicotinamide adenine dinucleotide ⇌ H+ + Nicotinamide adenine dinucleotide - reduced + Uracil  (cytosol)
   Genes: k141_389_135
   Rhea 20189, 20190; KEGG R00977; MetaNetX MNXR97816

33. Uracil phosphoribosyltransferase (UPPRT), EC 2.4.2.9
   5-Phospho-alpha-D-ribose 1-diphosphate + Uracil → Diphosphate + UMP  (cytosol)
   Genes: k141_479_5
   Rhea 13017, 13018; KEGG R00966; MetaNetX MNXR105142

34. 5'-nucleotidase (UMP) (NTD2), EC 3.1.3.5
   H2O + UMP → Phosphate + Uridine  (cytosol)
   Genes: k141_517_49 or k141_532_25
   Rhea 29359, 29360; KEGG R00963; MetaNetX MNXR102032

35. Uridine kinase  ATPUridine (URIK1), EC 2.7.1.213, 2.7.1.48
   ATP + Uridine → ADP + H+ + UMP  (cytosol)
   Genes: k141_112_12 or k141_206_1
   Rhea 16825, 16826; KEGG R00964; MetaNetX MNXR105162

36. UMP kinase (UMPK), EC 2.7.4.14, 2.7.4.22, 2.7.4.4
   ATP + UMP ⇌ ADP + UDP  (cytosol)
   Genes: k141_389_137 or k141_429_74 or k141_54_15 or (k141_429_74 and k141_54_15)
   Rhea 24400, 24401; KEGG R00158; MetaNetX MNXR105118

37. Uridine kinase (GTP:Uridine) (URIK2), EC 2.7.1.48
   GTP + Uridine → GDP + H+ + UMP  (cytosol)
   Genes: k141_112_12 or k141_206_1
   Rhea 27650, 27651; KEGG R00968; MetaNetX MNXR105163

38. Ap4A synthetase (AP4AS), EC 2.7.7
   2 ATP + H+ → P1,P4-Bis(5'-adenosyl) tetraphosphate + Diphosphate  (cytosol)
   Genes: k141_429_14 or k141_43_2
   Rhea 34935, 34936; MetaNetX MNXR95858

39. Ap4A hydrolase (AP4AH), EC 3.6.1.41
   P1,P4-Bis(5'-adenosyl) tetraphosphate + H2O → 2 ADP + 2 H+  (cytosol)
   Rhea 24252, 24253; KEGG R00125; MetaNetX MNXR95856

40. ATP amine hydrolysis (spontaneous) (ATPHs), EC 3.5.4.17, 3.5.4.18
   ATP + H2O + H+ → ITP + Ammonium  (cytosol)
   Genes: none (spontaneous)
   Rhea 13037, 13038; KEGG R00088; MetaNetX MNXR96130

41. Adentylate kinase (ITP) (ADK4)
   AMP + ITP ⇌ ADP + IDP  (cytosol)
   Genes: k141_389_59
   Rhea 29867, 29868; MetaNetX MNXR95453

42. Nucleoside-triphosphatase (ITP) (NTP10), EC 3.6.1.5
   H2O + ITP → H+ + IDP + Phosphate  (cytosol)
   Genes: k141_54_7
   Rhea 28330, 28331; KEGG R00719; MetaNetX MNXR100892

43. Nucleoside triphosphate pyrophosphorylase (itp) (NTPP9), EC 3.6.1.-, 3.6.1.8, 3.6.1.9
   H2O + ITP → H+ + IMP + Diphosphate  (cytosol)
   Genes: k141_389_96 or k141_40_18
   Rhea 29399, 29400; KEGG R00720; MetaNetX MNXR102056

44. Cytosine deaminase (CSND), EC 3.5.4.1
   Cytosine + H2O + H+ → Ammonium + Uracil  (cytosol)
   Genes: k141_54_23
   Rhea 20605, 20606; KEGG R00974; MetaNetX MNXR96927

45. Cytidylate kinase (CMP) (CYTK1), EC 2.7.4.14, 2.7.4.25
   ATP + CMP ⇌ ADP + CDP  (cytosol)
   Genes: k141_389_137 or k141_429_74
   Rhea 11600, 11601; KEGG R00512; MetaNetX MNXR97047

46. Nucleoside-diphosphate kinase (ATP:CDP) (NDPK3), EC 2.7.4.6
   ATP + CDP ⇌ ADP + CTP  (cytosol)
   Genes: k141_199_75 or k141_389_59
   Rhea 25237, 25238; KEGG R00570; MetaNetX MNXR101936

47. Nucleoside-triphosphatase (CTP) (NTP5), EC 3.6.1.15, 3.6.1.5
   CTP + H2O → CDP + H+ + Phosphate  (cytosol)
   Genes: k141_54_7
   Rhea 29387, 29388; KEGG R00569; MetaNetX MNXR102045

48. Pyruvate kinase(4) (PYK4), EC 2.7.1.40
   CDP + H+ + Phosphoenolpyruvate → CTP + Pyruvate  (cytosol)
   Genes: k141_329_26
   KEGG R00572; MetaNetX MNXR103373

49. Nucleoside triphosphate pyrophosphorylase (ctp) (NTPP4), EC 3.6.1.65, 3.6.1.8, 3.6.1.9
   CTP + H2O → CMP + H+ + Diphosphate  (cytosol)
   Genes: k141_199_122 or k141_389_96
   Rhea 27762, 27763; KEGG R00515; MetaNetX MNXR102053

50. Ribonucleoside triphosphate reductase  CTP (RNTR3), EC 1.17.4.2
   CTP + Reduced thioredoxin → DCTP + H2O + Oxidized thioredoxin  (cytosol)
   Genes: k141_237_31 or k141_54_28
   KEGG R02022; MetaNetX MNXR104076

51. DCTP deaminase (DCTPD), EC 3.5.4.13
   DCTP + H2O + H+ → DUTP + Ammonium  (cytosol)
   Genes: k141_60_16
   Rhea 22680, 22681; KEGG R02325; MetaNetX MNXR97201

52. DUTP diphosphatase (DUTPDP), EC 3.6.1.-, 3.6.1.23, 3.6.1.9
   DUTP + H2O → DUMP + H+ + Diphosphate  (cytosol)
   Genes: k141_305_12 or k141_381_1 or k141_389_96
   Rhea 10248, 10249; KEGG R02100; MetaNetX MNXR97822

53. 5'-nucleotidase (dUMP) (NTD1), EC 3.1.3.5, 3.1.3.89
   DUMP + H2O → Deoxyuridine + Phosphate  (cytosol)
   Genes: k141_532_25
   Rhea 29355, 29356; KEGG R02102; MetaNetX MNXR102028

54. Deoxyuridine kinase (ATP:Deoxyuridine) (DURIK1), EC 2.7.1.145, 2.7.1.21
   ATP + Deoxyuridine → ADP + DUMP + H+  (cytosol)
   Genes: k141_473_1
   Rhea 28206, 28207; KEGG R02099; MetaNetX MNXR97817

55. Thymidylate synthase (TMDS), EC 2.1.1.45
   DUMP + 5,10-Methylenetetrahydrofolate → 7,8-Dihydrofolate + DTMP  (cytosol)
   Genes: k141_429_87
   Rhea 12104, 12105; KEGG R02101; MetaNetX MNXR104889

56. DTMP kinase (DTMPK), EC 2.7.4.12, 2.7.4.13, 2.7.4.9
   ATP + DTMP ⇌ ADP + DTDP  (cytosol)
   Rhea 13517, 13518; KEGG R02094; MetaNetX MNXR97804

57. Nucleoside-diphosphate kinase (ATP:dTDP) (NDPK4), EC 2.7.4.6
   ATP + DTDP ⇌ ADP + DTTP  (cytosol)
   Genes: k141_199_75 or k141_389_59
   Rhea 27682, 27683; KEGG R02093; MetaNetX MNXR101937

58. Nucleoside triphosphate pyrophosphorylase (dttp) (NTPP7), EC 3.6.1.19, 3.6.1.9
   DTTP + H2O → DTMP + H+ + Diphosphate  (cytosol)
   Genes: k141_389_96 or k141_475_1
   Rhea 28534, 28535; KEGG R11323; MetaNetX MNXR97809

59. 5'-nucleotidase (dTMP) (NTD5), EC 3.1.3.35, 3.1.3.5, 3.1.3.89
   DTMP + H2O → Phosphate + Thymidine  (cytosol)
   Genes: k141_517_49 or k141_532_25
   Rhea 11080, 11081; KEGG R01569; MetaNetX MNXR102035

60. Thymidine kinase (ATP:thymidine) (TMDK1), EC 2.7.1.145, 2.7.1.21
   ATP + Thymidine → ADP + DTMP + H+  (cytosol)
   Genes: k141_473_1
   Rhea 19129, 19130; KEGG R01567; MetaNetX MNXR104885

61. Uridylate kinase (dUMP) (URIDK2r), EC 2.7.4.13, 2.7.4.4, 2.7.4.9
   ATP + DUMP ⇌ ADP + DUDP  (cytosol)
   Genes: k141_429_74 or k141_54_15
   Rhea 30655, 30656; KEGG R02098; MetaNetX MNXR105160

62. Nucleoside-diphosphate kinase (ATP:dUDP) (NDPK6), EC 2.7.4.6
   ATP + DUDP ⇌ ADP + DUTP  (cytosol)
   Genes: k141_199_75 or k141_389_59
   Rhea 28582, 28583; KEGG R02331; MetaNetX MNXR101938

63. Nucleoside-diphosphate kinase (ATP:dCDP) (NDPK7), EC 2.7.4.6
   ATP + DCDP ⇌ ADP + DCTP  (cytosol)
   Genes: k141_199_75 or k141_389_59
   Rhea 27678, 27679; KEGG R02326; MetaNetX MNXR101939

64. Nucleoside triphosphate pyrophosphorylase (dctp) (NTPP3), EC 3.6.1.12, 3.6.1.65, 3.6.1.9
   DCTP + H2O → DCMP + H+ + Diphosphate  (cytosol)
   Genes: k141_199_122 or k141_389_96
   Rhea 22636, 22637; KEGG R01668; MetaNetX MNXR97203

65. Cytidylate kinase (dCMP) (CYTK2), EC 2.7.4.13, 2.7.4.14, 2.7.4.25
   ATP + DCMP ⇌ ADP + DCDP  (cytosol)
   Genes: k141_429_74
   Rhea 25094, 25095; KEGG R01665; MetaNetX MNXR97053

66. 5'-nucleotidase (dCMP) (NTD3), EC 3.1.3.5, 3.1.3.89
   DCMP + H2O → Deoxycytidine + Phosphate  (cytosol)
   Genes: k141_517_49 or k141_532_25
   Rhea 29363, 29364; KEGG R01664; MetaNetX MNXR102033

67. Deoxycytidine deaminase (DCYTD), EC 3.5.4.5
   Deoxycytidine + H2O + H+ → Deoxyuridine + Ammonium  (cytosol)
   Genes: k141_60_16
   Rhea 13433, 13434; KEGG R02485; MetaNetX MNXR97207

68. Ribonucleoside-triphosphate reductase (CTP) (flavodoxin) (RNTR3c)
   CTP + Flavodoxin (reduced) - obsolete → DCTP + Flavodoxin (oxidized) - obsolete + H2O  (cytosol)
   Genes: (k141_146_8 and k141_237_31) or (k141_237_31 and k141_318_1) or (k141_146_8 and k141_237_30 and k141_237_31) or (k141_237_30 and k141_237_31 and k141_318_1)
   MetaNetX MNXR104077

69. Ribonucleoside-diphosphate reductase (CDP) (RNDR3), EC 1.17.4.1
   CDP + Reduced thioredoxin → DCDP + H2O + Oxidized thioredoxin  (cytosol)
   Genes: k141_109_2 or k141_409_6 or k141_45_15 or k141_54_28
   KEGG R02024; MetaNetX MNXR104064

70. Diguanylate cyclase (DGUNC)
   2 GTP → Cyclic diguanosine monophosphate + 2 Diphosphate  (cytosol)
   Genes: k141_175_6 or k141_224_2 or k141_318_8 or k141_372_125 or k141_435_23
   MetaNetX MNXR97353

71. GTP diphosphohydrolase (GTPH1), EC 3.6.1.5
   GTP + 2 H2O → GMP + 2 H+ + 2 Phosphate  (cytosol)
   Genes: k141_517_54
   MetaNetX MNXR100458

72. GTP amine hydrolysis (spontaneous) (GTPHs)
   GTP + H2O + H+ → Ammonium + XTP  (cytosol)
   Genes: none (spontaneous)
   MetaNetX MNXR100459

73. Nucleoside triphosphate pyrophosphorylase (xtp) (NTPP11), EC 3.6.1.-, 3.6.1.66
   H2O + XTP → H+ + Diphosphate + Xanthosine 5'-phosphate  (cytosol)
   Genes: k141_389_96 or k141_40_18
   Rhea 28610, 28611; KEGG R02720; MetaNetX MNXR102051

74. Guanylate cyclase (GUACYC), EC 4.6.1.1, 4.6.1.2
   GTP → 3',5'-Cyclic GMP + Diphosphate  (cytosol)
   Genes: k141_318_8 or k141_474_6
   Rhea 13665, 13666; KEGG R00434; MetaNetX MNXR100463

75. 3',5'-cyclic-nucleotide phosphodiesterase (PDE4), EC 3.1.4.17, 3.1.4.35
   3',5'-Cyclic GMP + H2O → GMP + H+  (cytosol)
   Genes: k141_60_70
   Rhea 16957, 16958; KEGG R01234; MetaNetX MNXR100078

76. Linear diguanylate phosphodiesterase (LDGUNPD)
   5-Phosphoguanylyl(3->5)guanosine + H2O → 2 GMP + H+  (cytosol)
   MetaNetX MNXR101036

77. Nucleoside-diphosphate kinase (ATP:GDP) (NDPK1), EC 2.7.4.6
   ATP + GDP ⇌ ADP + GTP  (cytosol)
   Genes: k141_199_75 or k141_389_59
   Rhea 27686, 27687; KEGG R00330; MetaNetX MNXR96119

78. Nucleoside-diphosphate kinase (ATP:UDP) (NDPK2), EC 2.7.4.6
   ATP + UDP ⇌ ADP + UTP  (cytosol)
   Genes: k141_199_75 or k141_389_59
   Rhea 25098, 25099; KEGG R00156; MetaNetX MNXR101935

79. Nucleoside triphosphate pyrophosphorylase (utp) (NTPP8), EC 3.6.1.8, 3.6.1.9
   H2O + UTP → H+ + Diphosphate + UMP  (cytosol)
   Genes: k141_389_96 or k141_475_1
   Rhea 29395, 29396; KEGG R00662; MetaNetX MNXR102055

80. Ribonucleoside triphosphate reductase  UTP (RNTR4), EC 1.17.4.2
   Reduced thioredoxin + UTP → DUTP + H2O + Oxidized thioredoxin  (cytosol)
   Genes: k141_237_31 or k141_54_28
   KEGG R02023; MetaNetX MNXR104079

81. Ribonucleoside-triphosphate reductase (UTP) (flavodoxin) (RNTR4c)
   Flavodoxin (reduced) - obsolete + UTP → DUTP + Flavodoxin (oxidized) - obsolete + H2O  (cytosol)
   Genes: (k141_146_8 and k141_237_31) or (k141_237_31 and k141_318_1) or (k141_146_8 and k141_237_30 and k141_237_31) or (k141_237_30 and k141_237_31 and k141_318_1)
   MetaNetX MNXR104080

82. Nicotinate-nucleotide adenylyltransferase (NNATr), EC 2.7.7.1, 2.7.7.18
   ATP + H+ + Nicotinate D-ribonucleotide ⇌ Deamino-NAD+ + Diphosphate  (cytosol)
   Genes: k141_429_173
   Rhea 22860, 22861; KEGG R03005; MetaNetX MNXR101978

83. 5'-nucleotidase (XMP) (NTD10pp), EC 3.1.3.5
   H2O + Xanthosine 5'-phosphate → Phosphate + Xanthosine  (periplasm)
   Genes: k141_458_13
   Rhea 28530, 28531; KEGG R02719; MetaNetX MNXR102029

84. 5'-nucleotidase (IMP) (NTD11pp), EC 3.1.3.5, 3.1.3.99
   H2O + IMP → Inosine + Phosphate  (periplasm)
   Genes: k141_458_13
   Rhea 27718, 27719; KEGG R01126; MetaNetX MNXR102030

85. 5'-nucleotidase (dIMP) (periplasm) (NTD12pp)
   DIMP C10H12N4O7P + H2O → Deoxyinosine + Phosphate  (periplasm)
   Genes: k141_458_13
   Rhea 29383, 29384; MetaNetX MNXR102031

86. 5'-nucleotidase (dUMP) (NTD1pp), EC 3.1.3.5, 3.1.3.89
   DUMP + H2O → Deoxyuridine + Phosphate  (periplasm)
   Genes: k141_458_13
   Rhea 29355, 29356; KEGG R02102; MetaNetX MNXR102028

87. 5'-nucleotidase (UMP) (NTD2pp), EC 3.1.3.5
   H2O + UMP → Phosphate + Uridine  (periplasm)
   Genes: k141_458_13
   Rhea 29359, 29360; KEGG R00963; MetaNetX MNXR102032

88. 5'-nucleotidase (dCMP) (NTD3pp), EC 3.1.3.5, 3.1.3.89
   DCMP + H2O → Deoxycytidine + Phosphate  (periplasm)
   Genes: k141_458_13
   Rhea 29363, 29364; KEGG R01664; MetaNetX MNXR102033

89. 5'-nucleotidase (CMP) (NTD4), EC 3.1.3.5, 3.1.3.91
   CMP + H2O → Cytidine + Phosphate  (cytosol)
   Genes: k141_517_49 or k141_532_25
   Rhea 29367, 29368; KEGG R00511; MetaNetX MNXR102034

90. Cytidine deaminase (CYTD), EC 3.5.4.5
   Cytidine + H2O + H+ → Ammonium + Uridine  (cytosol)
   Genes: k141_227_28
   Rhea 16069, 16070; KEGG R01878; MetaNetX MNXR97039

91. ATP:cytidine 5'-phosphotransferase (CYTDK1), EC 2.7.1.213, 2.7.1.48
   ATP + Cytidine → ADP + CMP + H+  (cytosol)
   Genes: k141_112_12 or k141_206_1
   Rhea 24674, 24675; KEGG R00513; MetaNetX MNXR97041

92. Cytidine kinase (GTP) (CYTDK2), EC 2.7.1.213, 2.7.1.48
   Cytidine + GTP → CMP + GDP + H+  (cytosol)
   Genes: k141_112_12 or k141_206_1
   Rhea 28162, 28163; KEGG R00517; MetaNetX MNXR97042

93. 5'-nucleotidase (dTMP) (NTD5pp), EC 3.1.3.35, 3.1.3.5, 3.1.3.89
   DTMP + H2O → Phosphate + Thymidine  (periplasm)
   Genes: k141_458_13
   Rhea 11080, 11081; KEGG R01569; MetaNetX MNXR102035

94. 5'-nucleotidase (dAMP) (NTD6pp), EC 3.1.3.5, 3.1.3.89
   DAMP + H2O → Deoxyadenosine + Phosphate  (periplasm)
   Genes: k141_458_13
   Rhea 29371, 29372; KEGG R02088; MetaNetX MNXR102036

95. 5'-nucleotidase (AMP) (NTD7), EC 3.1.3.5
   AMP + H2O → Adenosine + Phosphate  (cytosol)
   Genes: k141_458_13 or k141_517_49 or k141_532_25
   Rhea 29375, 29376; KEGG R00183; MetaNetX MNXR102037

96. Adenosine deaminase (ADA), EC 3.5.4.4
   Adenosine + H2O + H+ → Inosine + Ammonium  (cytosol)
   Genes: k141_54_23
   Rhea 24408, 24409; KEGG R01560; MetaNetX MNXR95432

97. Adenosine kinase (ADNK1), EC 2.7.1.20, 2.7.1.74
   Adenosine + ATP → ADP + AMP + H+  (cytosol)
   Genes: k141_389_59 or k141_95_2
   Rhea 20824, 20825; KEGG R00185; MetaNetX MNXR95456

98. 5'-nucleotidase (dGMP) (NTD8pp), EC 3.1.3.5, 3.1.3.89
   DGMP + H2O → Deoxyguanosine + Phosphate  (periplasm)
   Genes: k141_458_13
   Rhea 29379, 29380; KEGG R01968; MetaNetX MNXR102038

99. Nucleoside-triphosphatase (GTP) (NTP3), EC 3.6.1.15, 3.6.1.5, 3.6.5.1, 3.6.5.2, 3.6.5.3, 3.6.5.4, 3.6.5.5, 3.6.5.6
   GTP + H2O → GDP + H+ + Phosphate  (cytosol)
   Genes: k141_229_6 or k141_312_2 or k141_517_31 or k141_528_10 or k141_54_7 or (k141_229_6 and k141_409_29 and k141_40_18 and k141_82_3)
   Rhea 19669, 19670; KEGG R00335; MetaNetX MNXR102043

100. Nucleoside triphosphate pyrophosphorylase (gtp) (NTPP2), EC 3.6.1.-, 3.6.1.8, 3.6.1.9
   GTP + H2O → GMP + H+ + Diphosphate  (cytosol)
   Genes: k141_389_96 or k141_80_3
   Rhea 29391, 29392; KEGG R00426; MetaNetX MNXR102052

101. Nucleoside triphosphate pyrophosphorylase (atp) (NTPP6), EC 3.6.1.8, 3.6.1.9
   ATP + H2O → AMP + H+ + Diphosphate  (cytosol)
   Genes: k141_389_96
   Rhea 14245, 14246; KEGG R00087; MetaNetX MNXR102054

102. Nucleoside triphosphate tripolyhydrolase (NTPTP2)
   GTP + H2O → Guanosine + Inorganic triphosphate  (cytosol)
   Genes: k141_305_13
   Rhea 30559, 30560; MetaNetX MNXR102058

103. Pyruvate kinase(2) (PYK2), EC 2.7.1.40
   H+ + Phosphoenolpyruvate + UDP → Pyruvate + UTP  (cytosol)
   Genes: k141_329_26
   KEGG R00659; MetaNetX MNXR103372

104. Pyruvate kinase(3) (PYK3), EC 2.7.1.40
   GDP + H+ + Phosphoenolpyruvate → GTP + Pyruvate  (cytosol)
   Genes: k141_329_26
   Rhea 30295, 30296; KEGG R00430; MetaNetX MNXR100460

105. Ribonucleoside-diphosphate reductase (ADP) (RNDR1), EC 1.17.4.1
   ADP + Reduced thioredoxin → DADP + H2O + Oxidized thioredoxin  (cytosol)
   Genes: k141_109_2 or k141_409_6 or k141_45_15 or k141_54_28
   KEGG R02017; MetaNetX MNXR104060

106. Deoxyadenylate kinase (DADK), EC 2.7.4.11, 2.7.4.13, 2.7.4.3
   ATP + DAMP ⇌ ADP + DADP  (cytosol)
   Genes: k141_389_59
   Rhea 23100, 23101; KEGG R01547; MetaNetX MNXR96117

107. Nucleoside-diphosphate kinase (ATP:dADP) (NDPK8), EC 2.7.4.6
   ATP + DADP ⇌ ADP + DATP  (cytosol)
   Genes: k141_199_75 or k141_389_59
   Rhea 27674, 27675; KEGG R01137; MetaNetX MNXR101940

108. DATP amine hydrolysis (spontaneous) (DATPHs)
   DATP + H2O + H+ → DITP(4-) + Ammonium  (cytosol)
   Genes: none (spontaneous)
   MetaNetX MNXR97174

109. Nucleoside-triphosphatase (dITP) (NTP11)
   DITP(4-) + H2O → DIDP; 2'-deoxyinosine-5'-diphosphate(3-) + H+ + Phosphate  (cytosol)
   Genes: k141_40_18
   Rhea 30859, 30860; MetaNetX MNXR102040

110. Nucleoside triphosphate pyrophosphorylase (ditp) (NTPP10), EC 3.6.1.-, 3.6.1.66
   DITP(4-) + H2O → DIMP C10H12N4O7P + H+ + Diphosphate  (cytosol)
   Genes: k141_389_96 or k141_40_18
   Rhea 28342, 28343; KEGG R03531; MetaNetX MNXR102050

111. 5'-nucleotidase (dIMP) (NTD12)
   DIMP C10H12N4O7P + H2O → Deoxyinosine + Phosphate  (cytosol)
   Rhea 29383, 29384; MetaNetX MNXR102031

112. Nucleoside triphosphate pyrophosphorylase (datp) (NTPP5), EC 3.6.1.19, 3.6.1.9
   DATP + H2O → DAMP + H+ + Diphosphate  (cytosol)
   Genes: k141_389_96
   Rhea 28334, 28335; MetaNetX MNXR97173

113. 5'-nucleotidase (dAMP) (NTD6), EC 3.1.3.5, 3.1.3.89
   DAMP + H2O → Deoxyadenosine + Phosphate  (cytosol)
   Genes: k141_458_13 or k141_517_49 or k141_532_25
   Rhea 29371, 29372; KEGG R02088; MetaNetX MNXR102036

114. Deoxyadenosine deaminase (DADA), EC 3.5.4.4
   Deoxyadenosine + H2O + H+ → Deoxyinosine + Ammonium  (cytosol)
   Genes: k141_54_23
   Rhea 28190, 28191; KEGG R02556; MetaNetX MNXR97076

115. Ribonucleoside-diphosphate reductase (GDP) (RNDR2), EC 1.17.4.1
   GDP + Reduced thioredoxin → DGDP + H2O + Oxidized thioredoxin  (cytosol)
   Genes: k141_109_2 or k141_409_6 or k141_45_15 or k141_54_28
   KEGG R02019; MetaNetX MNXR104062

116. Deoxyguanylate kinase (dGMP:ATP) (DGK1), EC 2.7.4.12, 2.7.4.13, 2.7.4.8
   ATP + DGMP ⇌ ADP + DGDP  (cytosol)
   Genes: k141_429_175
   Rhea 12697, 12698; KEGG R02090; MetaNetX MNXR97320

117. Nucleoside-diphosphate kinase (ATP:dGDP) (NDPK5), EC 2.7.4.6
   ATP + DGDP ⇌ ADP + DGTP  (cytosol)
   Genes: k141_199_75 or k141_389_59
   Rhea 27690, 27691; KEGG R01857; MetaNetX MNXR96118

118. Nucleoside triphosphate pyrophosphorylase (dgtp) (NTPP1), EC 3.6.1.-, 3.6.1.19, 3.6.1.9
   DGTP + H2O → DGMP + H+ + Diphosphate  (cytosol)
   Genes: k141_389_96 or k141_80_3
   Rhea 28362, 28363; KEGG R01855; MetaNetX MNXR102049

119. 5'-nucleotidase (dGMP) (NTD8), EC 3.1.3.5, 3.1.3.89
   DGMP + H2O → Deoxyguanosine + Phosphate  (cytosol)
   Genes: k141_458_13 or k141_517_49 or k141_532_25
   Rhea 29379, 29380; KEGG R01968; MetaNetX MNXR102038

120. Nucleoside triphosphate tripolyhydrolase (NTPTP1), EC 3.1.5.1
   DGTP + H2O → Deoxyguanosine + Inorganic triphosphate  (cytosol)
   Genes: k141_305_13
   Rhea 15193, 15194; KEGG R01856; MetaNetX MNXR102057

121. Ribonucleoside-diphosphate reductase (UDP) (RNDR4), EC 1.17.4.1
   Reduced thioredoxin + UDP → DUDP + H2O + Oxidized thioredoxin  (cytosol)
   Genes: k141_109_2 or k141_409_6 or k141_45_15 or k141_54_28
   KEGG R02018; MetaNetX MNXR104066

122. Ribonucleoside triphosphate reductase  ATP (RNTR1), EC 1.17.4.2
   ATP + Reduced thioredoxin → DATP + H2O + Oxidized thioredoxin  (cytosol)
   Genes: k141_237_31 or k141_54_28
   KEGG R02014; MetaNetX MNXR104070

123. Ribonucleoside-triphosphate reductase (ATP) (flavodoxin) (RNTR1c)
   ATP + Flavodoxin (reduced) - obsolete → DATP + Flavodoxin (oxidized) - obsolete + H2O  (cytosol)
   Genes: (k141_146_8 and k141_237_31) or (k141_237_31 and k141_318_1) or (k141_146_8 and k141_237_30 and k141_237_31) or (k141_237_30 and k141_237_31 and k141_318_1)
   MetaNetX MNXR104071

124. Ribonucleoside triphosphate reductase  GTP (RNTR2), EC 1.17.4.2
   GTP + Reduced thioredoxin → DGTP + H2O + Oxidized thioredoxin  (cytosol)
   Genes: k141_237_31 or k141_54_28
   KEGG R02020; MetaNetX MNXR104073

125. Ribonucleoside-triphosphate reductase (GTP) (flavodoxin) (RNTR2c)
   Flavodoxin (reduced) - obsolete + GTP → DGTP + Flavodoxin (oxidized) - obsolete + H2O  (cytosol)
   Genes: (k141_146_8 and k141_237_31) or (k141_237_31 and k141_318_1) or (k141_146_8 and k141_237_30 and k141_237_31) or (k141_237_30 and k141_237_31 and k141_318_1)
   MetaNetX MNXR104074

Genes: k141_458_13, k141_54_23, k141_389_59, k141_95_2, k141_168_7, k141_218_18, k141_389_60, k141_486_2, k141_250_5, k141_429_14, k141_43_2, k141_227_28, k141_112_12, k141_206_1, k141_389_137, k141_429_74, k141_60_16, k141_429_175, k141_175_6, k141_224_2, k141_318_8, k141_372_125, k141_435_23, k141_389_135, k141_473_1, k141_204_14, k141_419_5, k141_305_12, k141_381_1, k141_389_96, k141_517_54, k141_474_6, k141_146_15, k141_199_75, k141_429_173, k141_532_25, k141_517_49, k141_54_7, k141_40_18, k141_229_6, k141_312_2, k141_517_31, k141_528_10, k141_409_29, k141_82_3, k141_80_3, k141_199_122, k141_475_1, k141_305_13, k141_60_70, k141_329_26, k141_109_2, k141_409_6, k141_45_15, k141_54_28, k141_237_31, k141_146_8, k141_318_1, k141_237_30, k141_429_87, k141_54_15, k141_479_5